Transport, extracellular in Mus musculus (part 27 of 34)
Subsystem of Mus musculus (SchroederLabWSU/ecMMU1868-TPS), a genome-scale metabolic model of Mus musculus. It holds 6163 reactions and 291 genes.

4954. Transport of IleAsp, Extracellular (reversible) (ILEASPt_REV_EXP_2)
   H+ [cytoplasm] + Isolecyl-Aspartate [cytoplasm] -> H+ [extracellular] + Isolecyl-Aspartate [extracellular]
   Genes: Slc15a2

4955. Transport of IleGlnGlu, Extracellular (ILEGLNGLUt_EXP_1)
   H+ [extracellular] + Isolecyl-Glutaminyl-Glutamate [extracellular] -> H+ [cytoplasm] + Isolecyl-Glutaminyl-Glutamate [cytoplasm]
   Genes: Slc15a1

4956. Transport of IleGlnGlu, Extracellular (reversible) (ILEGLNGLUt_REV_EXP_1)
   H+ [cytoplasm] + Isolecyl-Glutaminyl-Glutamate [cytoplasm] -> H+ [extracellular] + Isolecyl-Glutaminyl-Glutamate [extracellular]
   Genes: Slc15a1

4957. Transport of IleGlnGlu, Extracellular (ILEGLNGLUt_EXP_2)
   H+ [extracellular] + Isolecyl-Glutaminyl-Glutamate [extracellular] -> H+ [cytoplasm] + Isolecyl-Glutaminyl-Glutamate [cytoplasm]
   Genes: Slc15a2

4958. Transport of IleGlnGlu, Extracellular (reversible) (ILEGLNGLUt_REV_EXP_2)
   H+ [cytoplasm] + Isolecyl-Glutaminyl-Glutamate [cytoplasm] -> H+ [extracellular] + Isolecyl-Glutaminyl-Glutamate [extracellular]
   Genes: Slc15a2

4959. Transport of IleGlyArg, Extracellular (ILEGLYARGt_EXP_1)
   H+ [extracellular] + Isolecyl-Glycyl-Arginine [extracellular] -> H+ [cytoplasm] + Isolecyl-Glycyl-Arginine [cytoplasm]
   Genes: Slc15a1

4960. Transport of IleGlyArg, Extracellular (reversible) (ILEGLYARGt_REV_EXP_1)
   H+ [cytoplasm] + Isolecyl-Glycyl-Arginine [cytoplasm] -> H+ [extracellular] + Isolecyl-Glycyl-Arginine [extracellular]
   Genes: Slc15a1

4961. Transport of IleGlyArg, Extracellular (ILEGLYARGt_EXP_2)
   H+ [extracellular] + Isolecyl-Glycyl-Arginine [extracellular] -> H+ [cytoplasm] + Isolecyl-Glycyl-Arginine [cytoplasm]
   Genes: Slc15a2

4962. Transport of IleGlyArg, Extracellular (reversible) (ILEGLYARGt_REV_EXP_2)
   H+ [cytoplasm] + Isolecyl-Glycyl-Arginine [cytoplasm] -> H+ [extracellular] + Isolecyl-Glycyl-Arginine [extracellular]
   Genes: Slc15a2

4963. Transport of IleProLys, Extracellular (ILEPROLYSt_EXP_1)
   H+ [extracellular] + Isolecyl-Prolyl-Lysine [extracellular] -> H+ [cytoplasm] + Isolecyl-Prolyl-Lysine [cytoplasm]
   Genes: Slc15a1

4964. Transport of IleProLys, Extracellular (reversible) (ILEPROLYSt_REV_EXP_1)
   H+ [cytoplasm] + Isolecyl-Prolyl-Lysine [cytoplasm] -> H+ [extracellular] + Isolecyl-Prolyl-Lysine [extracellular]
   Genes: Slc15a1

4965. Transport of IleProLys, Extracellular (ILEPROLYSt_EXP_2)
   H+ [extracellular] + Isolecyl-Prolyl-Lysine [extracellular] -> H+ [cytoplasm] + Isolecyl-Prolyl-Lysine [cytoplasm]
   Genes: Slc15a2

4966. Transport of IleProLys, Extracellular (reversible) (ILEPROLYSt_REV_EXP_2)
   H+ [cytoplasm] + Isolecyl-Prolyl-Lysine [cytoplasm] -> H+ [extracellular] + Isolecyl-Prolyl-Lysine [extracellular]
   Genes: Slc15a2

4967. Transport of IleSerArg, Extracellular (ILESERARGt_EXP_1)
   H+ [extracellular] + Isolecyl-Seryl-Arginine [extracellular] -> H+ [cytoplasm] + Isolecyl-Seryl-Arginine [cytoplasm]
   Genes: Slc15a1

4968. Transport of IleSerArg, Extracellular (reversible) (ILESERARGt_REV_EXP_1)
   H+ [cytoplasm] + Isolecyl-Seryl-Arginine [cytoplasm] -> H+ [extracellular] + Isolecyl-Seryl-Arginine [extracellular]
   Genes: Slc15a1

4969. Transport of IleSerArg, Extracellular (ILESERARGt_EXP_2)
   H+ [extracellular] + Isolecyl-Seryl-Arginine [extracellular] -> H+ [cytoplasm] + Isolecyl-Seryl-Arginine [cytoplasm]
   Genes: Slc15a2

4970. Transport of IleSerArg, Extracellular (reversible) (ILESERARGt_REV_EXP_2)
   H+ [cytoplasm] + Isolecyl-Seryl-Arginine [cytoplasm] -> H+ [extracellular] + Isolecyl-Seryl-Arginine [extracellular]
   Genes: Slc15a2

4971. Transport of IleTrptyr, Extracellular (ILETRPTYRt_EXP_1)
   H+ [extracellular] + Isolecyl-Tryptophanyl-Tyrosine [extracellular] -> H+ [cytoplasm] + Isolecyl-Tryptophanyl-Tyrosine [cytoplasm]
   Genes: Slc15a1

4972. Transport of IleTrptyr, Extracellular (reversible) (ILETRPTYRt_REV_EXP_1)
   H+ [cytoplasm] + Isolecyl-Tryptophanyl-Tyrosine [cytoplasm] -> H+ [extracellular] + Isolecyl-Tryptophanyl-Tyrosine [extracellular]
   Genes: Slc15a1

4973. Transport of IleTrptyr, Extracellular (ILETRPTYRt_EXP_2)
   H+ [extracellular] + Isolecyl-Tryptophanyl-Tyrosine [extracellular] -> H+ [cytoplasm] + Isolecyl-Tryptophanyl-Tyrosine [cytoplasm]
   Genes: Slc15a2

4974. Transport of IleTrptyr, Extracellular (reversible) (ILETRPTYRt_REV_EXP_2)
   H+ [cytoplasm] + Isolecyl-Tryptophanyl-Tyrosine [cytoplasm] -> H+ [extracellular] + Isolecyl-Tryptophanyl-Tyrosine [extracellular]
   Genes: Slc15a2

4975. Assumed Passive Diffusion into Extracellular Space (IM4ACte)
   Imidazol-4-Ylacetate [extracellular] -> Imidazol-4-Ylacetate [cytoplasm]

4976. Assumed Passive Diffusion into Extracellular Space (reversible) (IM4ACte_REV)
   Imidazol-4-Ylacetate [cytoplasm] -> Imidazol-4-Ylacetate [extracellular]

4977. Transport of IMP (IMPtr)
   Inosine-5'-Monophosphate [extracellular] -> Inosine-5'-Monophosphate [cytoplasm]

4978. Transport of IMP (reversible) (IMPtr_REV)
   Inosine-5'-Monophosphate [cytoplasm] -> Inosine-5'-Monophosphate [extracellular]

4979. Transport of Indole-3-Acetate (IND3ACt)
   Indole-3-Acetate [cytoplasm] -> Indole-3-Acetate [extracellular]

4980. Transport of Indole-3-Acetate (reversible) (IND3ACt_REV)
   Indole-3-Acetate [extracellular] -> Indole-3-Acetate [cytoplasm]

4981. Inositol transport in via proton symport (INSTt2)
   H+ [extracellular] + Myo-Inositol [extracellular] -> H+ [cytoplasm] + Myo-Inositol [cytoplasm]
   Genes: Slc2a13

4982. Inositol transport in via proton symport (reversible) (INSTt2_REV)
   H+ [cytoplasm] + Myo-Inositol [cytoplasm] -> H+ [extracellular] + Myo-Inositol [extracellular]
   Genes: Slc2a13

4983. Inositol transport via sodium symport (INSTt4)
   Myo-Inositol [extracellular] + Sodium [extracellular] -> Myo-Inositol [cytoplasm] + Sodium [cytoplasm]
   Genes: Slc5a3

4984. Inositol transport via sodium symport (reversible) (INSTt4_2_REV)
   Myo-Inositol [cytoplasm] + 2 Sodium [cytoplasm] -> Myo-Inositol [extracellular] + 2 Sodium [extracellular]
   Genes: Slc5a11

4985. Inositol transport via sodium symport (INSTt4_2)
   Myo-Inositol [extracellular] + 2 Sodium [extracellular] -> Myo-Inositol [cytoplasm] + 2 Sodium [cytoplasm]
   Genes: Slc5a11

4986. Inositol transport via sodium symport (reversible) (INSTt4_REV)
   Myo-Inositol [cytoplasm] + Sodium [cytoplasm] -> Myo-Inositol [extracellular] + Sodium [extracellular]
   Genes: Slc5a3

4987. Inosine transport in via proton symport (INSt2)
   H+ [extracellular] + Inosine [extracellular] -> H+ [cytoplasm] + Inosine [cytoplasm]
   Genes: Slc28a3

4988. Inosine transport in via proton symport (reversible) (INSt2_REV)
   H+ [cytoplasm] + Inosine [cytoplasm] -> H+ [extracellular] + Inosine [extracellular]
   Genes: Slc28a3

4989. Inosine transport in via sodium symport (INSt4_EXP_1)
   Inosine [extracellular] + Sodium [extracellular] -> Inosine [cytoplasm] + Sodium [cytoplasm]
   Genes: Slc28a2

4990. Inosine transport (diffusion) (reversible) (INSt_REV_EXP_1)
   Inosine [cytoplasm] -> Inosine [extracellular]
   Genes: Slc29a2

4991. Inosine transport in via sodium symport (INSt4_EXP_2)
   Inosine [extracellular] + Sodium [extracellular] -> Inosine [cytoplasm] + Sodium [cytoplasm]
   Genes: Slc28a3

4992. Inosine transport (diffusion) (reversible) (INSt_REV_EXP_2)
   Inosine [cytoplasm] -> Inosine [extracellular]
   Genes: Slc29a1

4993. Inosine transport in via sodium (1:2) symport (INSt5)
   Inosine [extracellular] + 2 Sodium [extracellular] -> Inosine [cytoplasm] + 2 Sodium [cytoplasm]
   Genes: Slc28a3

4994. Inosine transport (diffusion) (INSt_EXP_1)
   Inosine [extracellular] -> Inosine [cytoplasm]
   Genes: Slc29a2

4995. Inosine transport (diffusion) (INSt_EXP_2)
   Inosine [extracellular] -> Inosine [cytoplasm]
   Genes: Slc29a1

4996. Isocholic acid ABC bile acid transporter (ISOCHOLabc_EXP_1)
   ATP [cytoplasm] + H2O [cytoplasm] + Isochenodeoxycholic acid; 3beta,7alpha,12alpha-Trihydroxy-5beta-cholanic acid [cytoplasm] -> ADP [cytoplasm] + H+ [cytoplasm] + Isochenodeoxycholic acid; 3beta,7alpha,12alpha-Trihydroxy-5beta-cholanic acid [extracellular] + Orthophosphate [cytoplasm]
   Genes: Abcc3

4997. Isocholic acid transport via sodium cotransport (ISOCHOLt2_EXP_1)
   Isochenodeoxycholic acid; 3beta,7alpha,12alpha-Trihydroxy-5beta-cholanic acid [extracellular] + 2 Sodium [extracellular] -> Isochenodeoxycholic acid; 3beta,7alpha,12alpha-Trihydroxy-5beta-cholanic acid [cytoplasm] + 2 Sodium [cytoplasm]
   Genes: Slc10a1

4998. Isocholic acid ABC bile acid transporter (ISOCHOLabc_EXP_2)
   ATP [cytoplasm] + H2O [cytoplasm] + Isochenodeoxycholic acid; 3beta,7alpha,12alpha-Trihydroxy-5beta-cholanic acid [cytoplasm] -> ADP [cytoplasm] + H+ [cytoplasm] + Isochenodeoxycholic acid; 3beta,7alpha,12alpha-Trihydroxy-5beta-cholanic acid [extracellular] + Orthophosphate [cytoplasm]
   Genes: Abcb11

4999. Isocholic acid transport via sodium cotransport (ISOCHOLt2_EXP_2)
   Isochenodeoxycholic acid; 3beta,7alpha,12alpha-Trihydroxy-5beta-cholanic acid [extracellular] + 2 Sodium [extracellular] -> Isochenodeoxycholic acid; 3beta,7alpha,12alpha-Trihydroxy-5beta-cholanic acid [cytoplasm] + 2 Sodium [cytoplasm]
   Genes: Slc10a2

5000. Isocholic acid ABC bile acid transporter (ISOCHOLabc_EXP_3)
   ATP [cytoplasm] + H2O [cytoplasm] + Isochenodeoxycholic acid; 3beta,7alpha,12alpha-Trihydroxy-5beta-cholanic acid [cytoplasm] -> ADP [cytoplasm] + H+ [cytoplasm] + Isochenodeoxycholic acid; 3beta,7alpha,12alpha-Trihydroxy-5beta-cholanic acid [extracellular] + Orthophosphate [cytoplasm]
   Genes: Abcc2

5001. Isocholic acid ABC bile acid transporter (ISOCHOLabc_EXP_4)
   ATP [cytoplasm] + H2O [cytoplasm] + Isochenodeoxycholic acid; 3beta,7alpha,12alpha-Trihydroxy-5beta-cholanic acid [cytoplasm] -> ADP [cytoplasm] + H+ [cytoplasm] + Isochenodeoxycholic acid; 3beta,7alpha,12alpha-Trihydroxy-5beta-cholanic acid [extracellular] + Orthophosphate [cytoplasm]
   Genes: Abcc4

5002. Transport of L-2-Aminoadipate (L2AADPtr)
   L-2-Aminoadipate [extracellular] -> L-2-Aminoadipate [cytoplasm]

5003. Transport of L-2-Aminoadipate (reversible) (L2AADPtr_REV)
   L-2-Aminoadipate [cytoplasm] -> L-2-Aminoadipate [extracellular]

5004. Glucuronidated bile acid excretion (LCA-24G) (LCA24Gte_EXP_1)
   ATP [cytoplasm] + H2O [cytoplasm] + Lithocholic acid-24glucuronide, CDCA-24G [cytoplasm] -> ADP [cytoplasm] + H+ [cytoplasm] + Lithocholic acid-24glucuronide, CDCA-24G [extracellular] + Orthophosphate [cytoplasm]
   Genes: Abcc3

5005. Glucuronidated bile acid excretion (LCA-24G) (LCA24Gte_EXP_2)
   ATP [cytoplasm] + H2O [cytoplasm] + Lithocholic acid-24glucuronide, CDCA-24G [cytoplasm] -> ADP [cytoplasm] + H+ [cytoplasm] + Lithocholic acid-24glucuronide, CDCA-24G [extracellular] + Orthophosphate [cytoplasm]
   Genes: Abcb11

5006. Glucuronidated bile acid excretion (LCA-24G) (LCA24Gte_EXP_3)
   ATP [cytoplasm] + H2O [cytoplasm] + Lithocholic acid-24glucuronide, CDCA-24G [cytoplasm] -> ADP [cytoplasm] + H+ [cytoplasm] + Lithocholic acid-24glucuronide, CDCA-24G [extracellular] + Orthophosphate [cytoplasm]
   Genes: Abcc2

5007. Glucuronidated bile acid excretion (LCA-24G) (LCA24Gte_EXP_4)
   ATP [cytoplasm] + H2O [cytoplasm] + Lithocholic acid-24glucuronide, CDCA-24G [cytoplasm] -> ADP [cytoplasm] + H+ [cytoplasm] + Lithocholic acid-24glucuronide, CDCA-24G [extracellular] + Orthophosphate [cytoplasm]
   Genes: Abcg2

5008. Glucuronidated Compound Transport (LCA-24G) (LCA24Gtr)
   Lithocholic acid-24glucuronide, CDCA-24G [cytoplasm] -> Lithocholic acid-24glucuronide, CDCA-24G [endoplasmic_reticulum]

5009. Glucuronidated Compound Transport (LCA-24G) (reversible) (LCA24Gtr_REV)
   Lithocholic acid-24glucuronide, CDCA-24G [endoplasmic_reticulum] -> Lithocholic acid-24glucuronide, CDCA-24G [cytoplasm]

5010. Glucuronidated bile acid excretion (LCA-3G) (LCA3Gte_EXP_1)
   ATP [cytoplasm] + H2O [cytoplasm] + Lithocholic acid-3glucuronide, CDCA-3G [cytoplasm] -> ADP [cytoplasm] + H+ [cytoplasm] + Lithocholic acid-3glucuronide, CDCA-3G [extracellular] + Orthophosphate [cytoplasm]
   Genes: Abcc3

5011. Glucuronidated bile acid excretion (LCA-3G) (LCA3Gte_EXP_2)
   ATP [cytoplasm] + H2O [cytoplasm] + Lithocholic acid-3glucuronide, CDCA-3G [cytoplasm] -> ADP [cytoplasm] + H+ [cytoplasm] + Lithocholic acid-3glucuronide, CDCA-3G [extracellular] + Orthophosphate [cytoplasm]
   Genes: Abcb11

5012. Glucuronidated bile acid excretion (LCA-3G) (LCA3Gte_EXP_3)
   ATP [cytoplasm] + H2O [cytoplasm] + Lithocholic acid-3glucuronide, CDCA-3G [cytoplasm] -> ADP [cytoplasm] + H+ [cytoplasm] + Lithocholic acid-3glucuronide, CDCA-3G [extracellular] + Orthophosphate [cytoplasm]
   Genes: Abcc2

5013. Glucuronidated bile acid excretion (LCA-3G) (LCA3Gte_EXP_4)
   ATP [cytoplasm] + H2O [cytoplasm] + Lithocholic acid-3glucuronide, CDCA-3G [cytoplasm] -> ADP [cytoplasm] + H+ [cytoplasm] + Lithocholic acid-3glucuronide, CDCA-3G [extracellular] + Orthophosphate [cytoplasm]
   Genes: Abcg2

5014. Glucuronidated Compound Transport (LCA-3G) (LCA3Gtr)
   Lithocholic acid-3glucuronide, CDCA-3G [cytoplasm] -> Lithocholic acid-3glucuronide, CDCA-3G [endoplasmic_reticulum]

5015. Glucuronidated Compound Transport (LCA-3G) (reversible) (LCA3Gtr_REV)
   Lithocholic acid-3glucuronide, CDCA-3G [endoplasmic_reticulum] -> Lithocholic acid-3glucuronide, CDCA-3G [cytoplasm]

5016. Lithocholic acid 3-sulfate ABC bile acid transporter (LCA3Sabc_EXP_1)
   ATP [cytoplasm] + H2O [cytoplasm] + Lithocholic acid 3-sulfate [cytoplasm] -> ADP [cytoplasm] + H+ [cytoplasm] + Lithocholic acid 3-sulfate [extracellular] + Orthophosphate [cytoplasm]
   Genes: Abcc3

5017. Lithocholic acid 3-sulfate ABC bile acid transporter (LCA3Sabc_EXP_2)
   ATP [cytoplasm] + H2O [cytoplasm] + Lithocholic acid 3-sulfate [cytoplasm] -> ADP [cytoplasm] + H+ [cytoplasm] + Lithocholic acid 3-sulfate [extracellular] + Orthophosphate [cytoplasm]
   Genes: Abcc4

5018. Lithocholic acid 3-sulfate ABC bile acid transporter (LCA3Sabc_EXP_3)
   ATP [cytoplasm] + H2O [cytoplasm] + Lithocholic acid 3-sulfate [cytoplasm] -> ADP [cytoplasm] + H+ [cytoplasm] + Lithocholic acid 3-sulfate [extracellular] + Orthophosphate [cytoplasm]
   Genes: Abcc2

5019. Lithocholic acid 3-sulfate ABC bile acid transporter (LCA3Sabc_EXP_4)
   ATP [cytoplasm] + H2O [cytoplasm] + Lithocholic acid 3-sulfate [cytoplasm] -> ADP [cytoplasm] + H+ [cytoplasm] + Lithocholic acid 3-sulfate [extracellular] + Orthophosphate [cytoplasm]
   Genes: Abcg2

5020. Transport of LeuAlaArg, Extracellular (LEUALAARGt_EXP_1)
   H+ [extracellular] + Leucyl-Alanyl-Arginine [extracellular] -> H+ [cytoplasm] + Leucyl-Alanyl-Arginine [cytoplasm]
   Genes: Slc15a1

5021. Transport of LeuAlaArg, Extracellular (reversible) (LEUALAARGt_REV_EXP_1)
   H+ [cytoplasm] + Leucyl-Alanyl-Arginine [cytoplasm] -> H+ [extracellular] + Leucyl-Alanyl-Arginine [extracellular]
   Genes: Slc15a1

5022. Transport of LeuAlaArg, Extracellular (LEUALAARGt_EXP_2)
   H+ [extracellular] + Leucyl-Alanyl-Arginine [extracellular] -> H+ [cytoplasm] + Leucyl-Alanyl-Arginine [cytoplasm]
   Genes: Slc15a2

5023. Transport of LeuAlaArg, Extracellular (reversible) (LEUALAARGt_REV_EXP_2)
   H+ [cytoplasm] + Leucyl-Alanyl-Arginine [cytoplasm] -> H+ [extracellular] + Leucyl-Alanyl-Arginine [extracellular]
   Genes: Slc15a2

5024. Transport of LeuAsnAsp, Extracellular (LEUASNASPt_EXP_1)
   H+ [extracellular] + Leucyl-Asparaginyl-Aspartate [extracellular] -> H+ [cytoplasm] + Leucyl-Asparaginyl-Aspartate [cytoplasm]
   Genes: Slc15a1

5025. Transport of LeuAsnAsp, Extracellular (reversible) (LEUASNASPt_REV_EXP_1)
   H+ [cytoplasm] + Leucyl-Asparaginyl-Aspartate [cytoplasm] -> H+ [extracellular] + Leucyl-Asparaginyl-Aspartate [extracellular]
   Genes: Slc15a1

5026. Transport of LeuAsnAsp, Extracellular (LEUASNASPt_EXP_2)
   H+ [extracellular] + Leucyl-Asparaginyl-Aspartate [extracellular] -> H+ [cytoplasm] + Leucyl-Asparaginyl-Aspartate [cytoplasm]
   Genes: Slc15a2

5027. Transport of LeuAsnAsp, Extracellular (reversible) (LEUASNASPt_REV_EXP_2)
   H+ [cytoplasm] + Leucyl-Asparaginyl-Aspartate [cytoplasm] -> H+ [extracellular] + Leucyl-Asparaginyl-Aspartate [extracellular]
   Genes: Slc15a2

5028. Transport of LeuAspLys, Extracellular (LEUASPLYSt_EXP_1)
   H+ [extracellular] + Leucyl-Aspartyl-Lysine [extracellular] -> H+ [cytoplasm] + Leucyl-Aspartyl-Lysine [cytoplasm]
   Genes: Slc15a1

5029. Transport of LeuAspLys, Extracellular (reversible) (LEUASPLYSt_REV_EXP_1)
   H+ [cytoplasm] + Leucyl-Aspartyl-Lysine [cytoplasm] -> H+ [extracellular] + Leucyl-Aspartyl-Lysine [extracellular]
   Genes: Slc15a1

5030. Transport of LeuAspLys, Extracellular (LEUASPLYSt_EXP_2)
   H+ [extracellular] + Leucyl-Aspartyl-Lysine [extracellular] -> H+ [cytoplasm] + Leucyl-Aspartyl-Lysine [cytoplasm]
   Genes: Slc15a2

5031. Transport of LeuAspLys, Extracellular (reversible) (LEUASPLYSt_REV_EXP_2)
   H+ [cytoplasm] + Leucyl-Aspartyl-Lysine [cytoplasm] -> H+ [extracellular] + Leucyl-Aspartyl-Lysine [extracellular]
   Genes: Slc15a2

5032. Transport of LeuLeuTrp, Extracellular (LEULEUTRPt_EXP_1)
   H+ [extracellular] + Leucyl-Leucyl-Tryptophan [extracellular] -> H+ [cytoplasm] + Leucyl-Leucyl-Tryptophan [cytoplasm]
   Genes: Slc15a1

5033. Transport of LeuLeuTrp, Extracellular (reversible) (LEULEUTRPt_REV_EXP_1)
   H+ [cytoplasm] + Leucyl-Leucyl-Tryptophan [cytoplasm] -> H+ [extracellular] + Leucyl-Leucyl-Tryptophan [extracellular]
   Genes: Slc15a1

5034. Transport of LeuLeuTrp, Extracellular (LEULEUTRPt_EXP_2)
   H+ [extracellular] + Leucyl-Leucyl-Tryptophan [extracellular] -> H+ [cytoplasm] + Leucyl-Leucyl-Tryptophan [cytoplasm]
   Genes: Slc15a2

5035. Transport of LeuLeuTrp, Extracellular (reversible) (LEULEUTRPt_REV_EXP_2)
   H+ [cytoplasm] + Leucyl-Leucyl-Tryptophan [cytoplasm] -> H+ [extracellular] + Leucyl-Leucyl-Tryptophan [extracellular]
   Genes: Slc15a2

5036. Transport of LeuProArg, Extracellular (LEUPROARGt_EXP_1)
   H+ [extracellular] + Leucyl-Prolyl-Arginine [extracellular] -> H+ [cytoplasm] + Leucyl-Prolyl-Arginine [cytoplasm]
   Genes: Slc15a1

5037. Transport of LeuProArg, Extracellular (reversible) (LEUPROARGt_REV_EXP_1)
   H+ [cytoplasm] + Leucyl-Prolyl-Arginine [cytoplasm] -> H+ [extracellular] + Leucyl-Prolyl-Arginine [extracellular]
   Genes: Slc15a1

5038. Transport of LeuProArg, Extracellular (LEUPROARGt_EXP_2)
   H+ [extracellular] + Leucyl-Prolyl-Arginine [extracellular] -> H+ [cytoplasm] + Leucyl-Prolyl-Arginine [cytoplasm]
   Genes: Slc15a2

5039. Transport of LeuProArg, Extracellular (reversible) (LEUPROARGt_REV_EXP_2)
   H+ [cytoplasm] + Leucyl-Prolyl-Arginine [cytoplasm] -> H+ [extracellular] + Leucyl-Prolyl-Arginine [extracellular]
   Genes: Slc15a2

5040. Transport of LeuPro, Extracellular (LEUPROt_EXP_1)
   H+ [extracellular] + Leucyl-Proline [extracellular] -> H+ [cytoplasm] + Leucyl-Proline [cytoplasm]
   Genes: Slc15a1

5041. Transport of LeuPro, Extracellular (reversible) (LEUPROt_REV_EXP_1)
   H+ [cytoplasm] + Leucyl-Proline [cytoplasm] -> H+ [extracellular] + Leucyl-Proline [extracellular]
   Genes: Slc15a1

5042. Transport of LeuPro, Extracellular (LEUPROt_EXP_2)
   H+ [extracellular] + Leucyl-Proline [extracellular] -> H+ [cytoplasm] + Leucyl-Proline [cytoplasm]
   Genes: Slc15a2

5043. Transport of LeuPro, Extracellular (reversible) (LEUPROt_REV_EXP_2)
   H+ [cytoplasm] + Leucyl-Proline [cytoplasm] -> H+ [extracellular] + Leucyl-Proline [extracellular]
   Genes: Slc15a2

5044. Transport of LeuSerTrp, Extracellular (LEUSERTRPt_EXP_1)
   H+ [extracellular] + Leucyl-Seryl-Tryptophan [extracellular] -> H+ [cytoplasm] + Leucyl-Seryl-Tryptophan [cytoplasm]
   Genes: Slc15a1

5045. Transport of LeuSerTrp, Extracellular (reversible) (LEUSERTRPt_REV_EXP_1)
   H+ [cytoplasm] + Leucyl-Seryl-Tryptophan [cytoplasm] -> H+ [extracellular] + Leucyl-Seryl-Tryptophan [extracellular]
   Genes: Slc15a1

5046. Transport of LeuSerTrp, Extracellular (LEUSERTRPt_EXP_2)
   H+ [extracellular] + Leucyl-Seryl-Tryptophan [extracellular] -> H+ [cytoplasm] + Leucyl-Seryl-Tryptophan [cytoplasm]
   Genes: Slc15a2

5047. Transport of LeuSerTrp, Extracellular (reversible) (LEUSERTRPt_REV_EXP_2)
   H+ [cytoplasm] + Leucyl-Seryl-Tryptophan [cytoplasm] -> H+ [extracellular] + Leucyl-Seryl-Tryptophan [extracellular]
   Genes: Slc15a2

5048. Transport of LeuTrpArg, Extracellular (LEUTRPARGt_EXP_1)
   H+ [extracellular] + Leucyl-Tryptophanyl-Arginine [extracellular] -> H+ [cytoplasm] + Leucyl-Tryptophanyl-Arginine [cytoplasm]
   Genes: Slc15a1

5049. Transport of LeuTrpArg, Extracellular (reversible) (LEUTRPARGt_REV_EXP_1)
   H+ [cytoplasm] + Leucyl-Tryptophanyl-Arginine [cytoplasm] -> H+ [extracellular] + Leucyl-Tryptophanyl-Arginine [extracellular]
   Genes: Slc15a1

5050. Transport of LeuTrpArg, Extracellular (LEUTRPARGt_EXP_2)
   H+ [extracellular] + Leucyl-Tryptophanyl-Arginine [extracellular] -> H+ [cytoplasm] + Leucyl-Tryptophanyl-Arginine [cytoplasm]
   Genes: Slc15a2

5051. Transport of LeuTrpArg, Extracellular (reversible) (LEUTRPARGt_REV_EXP_2)
   H+ [cytoplasm] + Leucyl-Tryptophanyl-Arginine [cytoplasm] -> H+ [extracellular] + Leucyl-Tryptophanyl-Arginine [extracellular]
   Genes: Slc15a2

5052. Transport of LeuTrp, Extracellular (LEUTRPt_EXP_1)
   H+ [extracellular] + Leucyl-Tryptophan [extracellular] -> H+ [cytoplasm] + Leucyl-Tryptophan [cytoplasm]
   Genes: Slc15a1

5053. Transport of LeuTrp, Extracellular (reversible) (LEUTRPt_REV_EXP_1)
   H+ [cytoplasm] + Leucyl-Tryptophan [cytoplasm] -> H+ [extracellular] + Leucyl-Tryptophan [extracellular]
   Genes: Slc15a1

5054. Transport of LeuTrp, Extracellular (LEUTRPt_EXP_2)
   H+ [extracellular] + Leucyl-Tryptophan [extracellular] -> H+ [cytoplasm] + Leucyl-Tryptophan [cytoplasm]
   Genes: Slc15a2

5055. Transport of LeuTrp, Extracellular (reversible) (LEUTRPt_REV_EXP_2)
   H+ [cytoplasm] + Leucyl-Tryptophan [cytoplasm] -> H+ [extracellular] + Leucyl-Tryptophan [extracellular]
   Genes: Slc15a2

5056. Transport of Leutyrtyr, Extracellular (LEUTYRTYRt_EXP_1)
   H+ [extracellular] + Leucyl-Tyrosyl-Tyrosine [extracellular] -> H+ [cytoplasm] + Leucyl-Tyrosyl-Tyrosine [cytoplasm]
   Genes: Slc15a1

5057. Transport of Leutyrtyr, Extracellular (reversible) (LEUTYRTYRt_REV_EXP_1)
   H+ [cytoplasm] + Leucyl-Tyrosyl-Tyrosine [cytoplasm] -> H+ [extracellular] + Leucyl-Tyrosyl-Tyrosine [extracellular]
   Genes: Slc15a1

5058. Transport of Leutyrtyr, Extracellular (LEUTYRTYRt_EXP_2)
   H+ [extracellular] + Leucyl-Tyrosyl-Tyrosine [extracellular] -> H+ [cytoplasm] + Leucyl-Tyrosyl-Tyrosine [cytoplasm]
   Genes: Slc15a2

5059. Transport of Leutyrtyr, Extracellular (reversible) (LEUTYRTYRt_REV_EXP_2)
   H+ [cytoplasm] + Leucyl-Tyrosyl-Tyrosine [cytoplasm] -> H+ [extracellular] + Leucyl-Tyrosyl-Tyrosine [extracellular]
   Genes: Slc15a2

5060. Transport of LeuVal, Extracellular (LEUVALt_EXP_1)
   H+ [extracellular] + Leucyl-Valine [extracellular] -> H+ [cytoplasm] + Leucyl-Valine [cytoplasm]
   Genes: Slc15a1

5061. Transport of LeuVal, Extracellular (reversible) (LEUVALt_REV_EXP_1)
   H+ [cytoplasm] + Leucyl-Valine [cytoplasm] -> H+ [extracellular] + Leucyl-Valine [extracellular]
   Genes: Slc15a1

5062. Transport of LeuVal, Extracellular (LEUVALt_EXP_2)
   H+ [extracellular] + Leucyl-Valine [extracellular] -> H+ [cytoplasm] + Leucyl-Valine [cytoplasm]
   Genes: Slc15a2

5063. Transport of LeuVal, Extracellular (reversible) (LEUVALt_REV_EXP_2)
   H+ [cytoplasm] + Leucyl-Valine [cytoplasm] -> H+ [extracellular] + Leucyl-Valine [extracellular]
   Genes: Slc15a2

5064. Transport of Homocystine (LHCYSTINt)
   L-Homocystine [cytoplasm] -> L-Homocystine [extracellular]

5065. Transport of Homocystine (reversible) (LHCYSTINt_REV)
   L-Homocystine [extracellular] -> L-Homocystine [cytoplasm]

5066. Xenobiotic transport (LIMNENte)
   Limonene [extracellular] -> Limonene [cytoplasm]

5067. Xenobiotic transport (reversible) (LIMNENte_REV)
   Limonene [cytoplasm] -> Limonene [extracellular]

5068. Uptake of linoleic acid by the enterocytes (LINOFATPtc)
   ATP [cytoplasm] + CoA [cytoplasm] + Linoleate [extracellular] -> AMP [cytoplasm] + Linoleic Coenzyme A [cytoplasm] + Diphosphate [cytoplasm]
   Genes: Slc27a4

5069. Transport of 6Z,9Z-Octadecadienoylcarnitine (LNELDCCRNte)
   6Z,9Z-Octadecadienoylcarnitine [cytoplasm] + Sodium [cytoplasm] -> 6Z,9Z-Octadecadienoylcarnitine [extracellular] + Sodium [extracellular]
   Genes: Slc22a5

5070. Transport of 6Z,9Z-Octadecadienoylcarnitine (LNELDCCRNtr)
   6Z,9Z-Octadecadienoylcarnitine [extracellular] -> 6Z,9Z-Octadecadienoylcarnitine [cytoplasm]

5071. Transport of 6Z,9Z-Octadecadienoylcarnitine (reversible) (LNELDCCRNtr_REV)
   6Z,9Z-Octadecadienoylcarnitine [cytoplasm] -> 6Z,9Z-Octadecadienoylcarnitine [extracellular]

5072. Transport of Linoleyl Carnitine, Sodium Symport (LNLCCRNNAt)
   Linoleyl Carnitine [cytoplasm] + Sodium [cytoplasm] -> Linoleyl Carnitine [extracellular] + Sodium [extracellular]

5073. Transport of Linoleyl Carnitine, Sodium Symport (reversible) (LNLCCRNNAt_REV)
   Linoleyl Carnitine [extracellular] + Sodium [extracellular] -> Linoleyl Carnitine [cytoplasm] + Sodium [cytoplasm]

5074. Transport of Linoleyl Carnitine, Diffusion (LNLCCRNtd)
   Linoleyl Carnitine [cytoplasm] -> Linoleyl Carnitine [extracellular]

5075. Transport of Linoleyl Carnitine, Diffusion (reversible) (LNLCCRNtd_REV)
   Linoleyl Carnitine [extracellular] -> Linoleyl Carnitine [cytoplasm]

5076. Linoleic acid (n-C18:2) transport in via diffusion (LNLCt)
   Linoleate [extracellular] -> Linoleate [cytoplasm]
   Genes: Slc27a5

5077. Linoleic acid (n-C18:2) transport in via diffusion (reversible) (LNLCt_REV)
   Linoleate [cytoplasm] -> Linoleate [extracellular]
   Genes: Slc27a5

5078. ATP-binding Cassette (ABC) TCDB:3.A.1.211.1 (r1518)
   ATP [cytoplasm] + H2O [cytoplasm] + Linoleate [cytoplasm] -> ADP [cytoplasm] + H+ [cytoplasm] + Linoleate [extracellular] + Orthophosphate [cytoplasm]
   Genes: Abca1

5079. Fatty acid transport via diffusion (LNLNCAt)
   Alpha-Linolenate [extracellular] -> Alpha-Linolenate [cytoplasm]
   Genes: Slc27a5

5080. Fatty acid transport via diffusion (reversible) (LNLNCAt_REV)
   Alpha-Linolenate [cytoplasm] -> Alpha-Linolenate [extracellular]
   Genes: Slc27a5

5081. ATP-binding Cassette (ABC) TCDB:3.A.1.211.1 (r1521)
   ATP [cytoplasm] + H2O [cytoplasm] + Alpha-Linolenate [cytoplasm] -> ADP [cytoplasm] + H+ [cytoplasm] + Alpha-Linolenate [extracellular] + Orthophosphate [cytoplasm]
   Genes: Abca1

5082. Fatty acid transport via diffusion (LNLNCGt)
   Gamma-Linolenate [extracellular] -> Gamma-Linolenate [cytoplasm]
   Genes: Slc27a5

5083. Fatty acid transport via diffusion (reversible) (LNLNCGt_REV)
   Gamma-Linolenate [cytoplasm] -> Gamma-Linolenate [extracellular]
   Genes: Slc27a5

5084. ATP-binding Cassette (ABC) TCDB:3.A.1.211.1 (r1520)
   ATP [cytoplasm] + H2O [cytoplasm] + Gamma-Linolenate [cytoplasm] -> ADP [cytoplasm] + H+ [cytoplasm] + Gamma-Linolenate [extracellular] + Orthophosphate [cytoplasm]
   Genes: Abca1

5085. Lipoamide Transport (LPAMt)
   H+ [extracellular] + Lipoamide [extracellular] -> H+ [cytoplasm] + Lipoamide [cytoplasm]

5086. Lipoamide Transport (reversible) (LPAMt_REV)
   H+ [cytoplasm] + Lipoamide [cytoplasm] -> H+ [extracellular] + Lipoamide [extracellular]

5087. Transport of L-Pipecolic Acid by Sodium Symport, Extracellular (LPIPECOLt)
   L-Pipecolic Acid [cytoplasm] + Sodium [cytoplasm] -> L-Pipecolic Acid [extracellular] + Sodium [extracellular]

5088. Transport of L-Pipecolic Acid by Sodium Symport, Extracellular (reversible) (LPIPECOLt_REV)
   L-Pipecolic Acid [extracellular] + Sodium [extracellular] -> L-Pipecolic Acid [cytoplasm] + Sodium [cytoplasm]

5089. Transport of Lathosterol, Energy Dependant (LTHSTRLABCt)
   ATP [cytoplasm] + H2O [cytoplasm] + 5Alpha-Cholest-7-En-3Beta-Ol [cytoplasm] -> ADP [cytoplasm] + H+ [cytoplasm] + 5Alpha-Cholest-7-En-3Beta-Ol [extracellular] + Orthophosphate [cytoplasm]

5090. Transport of Lathosterol, Diffusion (reversible) (LTHSTRLt_REV)
   5Alpha-Cholest-7-En-3Beta-Ol [extracellular] -> 5Alpha-Cholest-7-En-3Beta-Ol [cytoplasm]

5091. Transport of Lathosterol, Diffusion (LTHSTRLt)
   5Alpha-Cholest-7-En-3Beta-Ol [cytoplasm] -> 5Alpha-Cholest-7-En-3Beta-Ol [extracellular]

5092. Transport of LysArgLeu, Extracellular (LYSARGLEUt_EXP_1)
   H+ [extracellular] + Lysyl-Arginyl-Leucine [extracellular] -> H+ [cytoplasm] + Lysyl-Arginyl-Leucine [cytoplasm]
   Genes: Slc15a1

5093. Transport of LysArgLeu, Extracellular (reversible) (LYSARGLEUt_REV_EXP_1)
   H+ [cytoplasm] + Lysyl-Arginyl-Leucine [cytoplasm] -> H+ [extracellular] + Lysyl-Arginyl-Leucine [extracellular]
   Genes: Slc15a1

5094. Transport of LysArgLeu, Extracellular (LYSARGLEUt_EXP_2)
   H+ [extracellular] + Lysyl-Arginyl-Leucine [extracellular] -> H+ [cytoplasm] + Lysyl-Arginyl-Leucine [cytoplasm]
   Genes: Slc15a2

5095. Transport of LysArgLeu, Extracellular (reversible) (LYSARGLEUt_REV_EXP_2)
   H+ [cytoplasm] + Lysyl-Arginyl-Leucine [cytoplasm] -> H+ [extracellular] + Lysyl-Arginyl-Leucine [extracellular]
   Genes: Slc15a2

5096. Transport of LysCysHis, Extracellular (LYSCYSHISt_EXP_1)
   H+ [extracellular] + Lysyl-Cysteinyl-Histidine [extracellular] -> H+ [cytoplasm] + Lysyl-Cysteinyl-Histidine [cytoplasm]
   Genes: Slc15a1

5097. Transport of LysCysHis, Extracellular (reversible) (LYSCYSHISt_REV_EXP_1)
   H+ [cytoplasm] + Lysyl-Cysteinyl-Histidine [cytoplasm] -> H+ [extracellular] + Lysyl-Cysteinyl-Histidine [extracellular]
   Genes: Slc15a1

5098. Transport of LysCysHis, Extracellular (LYSCYSHISt_EXP_2)
   H+ [extracellular] + Lysyl-Cysteinyl-Histidine [extracellular] -> H+ [cytoplasm] + Lysyl-Cysteinyl-Histidine [cytoplasm]
   Genes: Slc15a2

5099. Transport of LysCysHis, Extracellular (reversible) (LYSCYSHISt_REV_EXP_2)
   H+ [cytoplasm] + Lysyl-Cysteinyl-Histidine [cytoplasm] -> H+ [extracellular] + Lysyl-Cysteinyl-Histidine [extracellular]
   Genes: Slc15a2

5100. Transport of LysGlnPhe, Extracellular (LYSGLNPHEt_EXP_1)
   H+ [extracellular] + Lysyl-Glutaminyl-Phenylalanine [extracellular] -> H+ [cytoplasm] + Lysyl-Glutaminyl-Phenylalanine [cytoplasm]
   Genes: Slc15a1

5101. Transport of LysGlnPhe, Extracellular (reversible) (LYSGLNPHEt_REV_EXP_1)
   H+ [cytoplasm] + Lysyl-Glutaminyl-Phenylalanine [cytoplasm] -> H+ [extracellular] + Lysyl-Glutaminyl-Phenylalanine [extracellular]
   Genes: Slc15a1

5102. Transport of LysGlnPhe, Extracellular (LYSGLNPHEt_EXP_2)
   H+ [extracellular] + Lysyl-Glutaminyl-Phenylalanine [extracellular] -> H+ [cytoplasm] + Lysyl-Glutaminyl-Phenylalanine [cytoplasm]
   Genes: Slc15a2

5103. Transport of LysGlnPhe, Extracellular (reversible) (LYSGLNPHEt_REV_EXP_2)
   H+ [cytoplasm] + Lysyl-Glutaminyl-Phenylalanine [cytoplasm] -> H+ [extracellular] + Lysyl-Glutaminyl-Phenylalanine [extracellular]
   Genes: Slc15a2

5104. Transport of LysGluGlu, Extracellular (LYSGLUGLUt_EXP_1)
   H+ [extracellular] + Lysyl-Glutamyl-Glutamate [extracellular] -> H+ [cytoplasm] + Lysyl-Glutamyl-Glutamate [cytoplasm]
   Genes: Slc15a1

5105. Transport of LysGluGlu, Extracellular (reversible) (LYSGLUGLUt_REV_EXP_1)
   H+ [cytoplasm] + Lysyl-Glutamyl-Glutamate [cytoplasm] -> H+ [extracellular] + Lysyl-Glutamyl-Glutamate [extracellular]
   Genes: Slc15a1

5106. Transport of LysGluGlu, Extracellular (LYSGLUGLUt_EXP_2)
   H+ [extracellular] + Lysyl-Glutamyl-Glutamate [extracellular] -> H+ [cytoplasm] + Lysyl-Glutamyl-Glutamate [cytoplasm]
   Genes: Slc15a2

5107. Transport of LysGluGlu, Extracellular (reversible) (LYSGLUGLUt_REV_EXP_2)
   H+ [cytoplasm] + Lysyl-Glutamyl-Glutamate [cytoplasm] -> H+ [extracellular] + Lysyl-Glutamyl-Glutamate [extracellular]
   Genes: Slc15a2

5108. Transport of LysLysLys, Extracellular (LYSLYSLYSt_EXP_1)
   H+ [extracellular] + Lysyl-Lysyl-Lysine [extracellular] -> H+ [cytoplasm] + Lysyl-Lysyl-Lysine [cytoplasm]
   Genes: Slc15a1

5109. Transport of LysLysLys, Extracellular (reversible) (LYSLYSLYSt_REV_EXP_1)
   H+ [cytoplasm] + Lysyl-Lysyl-Lysine [cytoplasm] -> H+ [extracellular] + Lysyl-Lysyl-Lysine [extracellular]
   Genes: Slc15a1

5110. Transport of LysLysLys, Extracellular (LYSLYSLYSt_EXP_2)
   H+ [extracellular] + Lysyl-Lysyl-Lysine [extracellular] -> H+ [cytoplasm] + Lysyl-Lysyl-Lysine [cytoplasm]
   Genes: Slc15a2

5111. Transport of LysLysLys, Extracellular (reversible) (LYSLYSLYSt_REV_EXP_2)
   H+ [cytoplasm] + Lysyl-Lysyl-Lysine [cytoplasm] -> H+ [extracellular] + Lysyl-Lysyl-Lysine [extracellular]
   Genes: Slc15a2

5112. Transport of LysPheIle, Extracellular (LYSPHEILEt_EXP_1)
   H+ [extracellular] + Lysyl-Phenylalanyl-Isoleucine [extracellular] -> H+ [cytoplasm] + Lysyl-Phenylalanyl-Isoleucine [cytoplasm]
   Genes: Slc15a1

5113. Transport of LysPheIle, Extracellular (reversible) (LYSPHEILEt_REV_EXP_1)
   H+ [cytoplasm] + Lysyl-Phenylalanyl-Isoleucine [cytoplasm] -> H+ [extracellular] + Lysyl-Phenylalanyl-Isoleucine [extracellular]
   Genes: Slc15a1

5114. Transport of LysPheIle, Extracellular (LYSPHEILEt_EXP_2)
   H+ [extracellular] + Lysyl-Phenylalanyl-Isoleucine [extracellular] -> H+ [cytoplasm] + Lysyl-Phenylalanyl-Isoleucine [cytoplasm]
   Genes: Slc15a2

5115. Transport of LysPheIle, Extracellular (reversible) (LYSPHEILEt_REV_EXP_2)
   H+ [cytoplasm] + Lysyl-Phenylalanyl-Isoleucine [cytoplasm] -> H+ [extracellular] + Lysyl-Phenylalanyl-Isoleucine [extracellular]
   Genes: Slc15a2

5116. Transport of LysTrpArg, Extracellular (LYSTRPARGt_EXP_1)
   H+ [extracellular] + Lysyl-Tryptophanyl-Arginine [extracellular] -> H+ [cytoplasm] + Lysyl-Tryptophanyl-Arginine [cytoplasm]
   Genes: Slc15a1

5117. Transport of LysTrpArg, Extracellular (reversible) (LYSTRPARGt_REV_EXP_1)
   H+ [cytoplasm] + Lysyl-Tryptophanyl-Arginine [cytoplasm] -> H+ [extracellular] + Lysyl-Tryptophanyl-Arginine [extracellular]
   Genes: Slc15a1

5118. Transport of LysTrpArg, Extracellular (LYSTRPARGt_EXP_2)
   H+ [extracellular] + Lysyl-Tryptophanyl-Arginine [extracellular] -> H+ [cytoplasm] + Lysyl-Tryptophanyl-Arginine [cytoplasm]
   Genes: Slc15a2

5119. Transport of LysTrpArg, Extracellular (reversible) (LYSTRPARGt_REV_EXP_2)
   H+ [cytoplasm] + Lysyl-Tryptophanyl-Arginine [cytoplasm] -> H+ [extracellular] + Lysyl-Tryptophanyl-Arginine [extracellular]
   Genes: Slc15a2

5120. Transport of LystyrIle, Extracellular (LYSTYRILEt_EXP_1)
   H+ [extracellular] + Lysyl-Tyrosyl-Isoleucine [extracellular] -> H+ [cytoplasm] + Lysyl-Tyrosyl-Isoleucine [cytoplasm]
   Genes: Slc15a1

5121. Transport of LystyrIle, Extracellular (reversible) (LYSTYRILEt_REV_EXP_1)
   H+ [cytoplasm] + Lysyl-Tyrosyl-Isoleucine [cytoplasm] -> H+ [extracellular] + Lysyl-Tyrosyl-Isoleucine [extracellular]
   Genes: Slc15a1

5122. Transport of LystyrIle, Extracellular (LYSTYRILEt_EXP_2)
   H+ [extracellular] + Lysyl-Tyrosyl-Isoleucine [extracellular] -> H+ [cytoplasm] + Lysyl-Tyrosyl-Isoleucine [cytoplasm]
   Genes: Slc15a2

5123. Transport of LystyrIle, Extracellular (reversible) (LYSTYRILEt_REV_EXP_2)
   H+ [cytoplasm] + Lysyl-Tyrosyl-Isoleucine [cytoplasm] -> H+ [extracellular] + Lysyl-Tyrosyl-Isoleucine [extracellular]
   Genes: Slc15a2

5124. Transport of LysValPhe, Extracellular (LYSVALPHEt_EXP_1)
   H+ [extracellular] + Lysyl-Valyl-Phenylalanine [extracellular] -> H+ [cytoplasm] + Lysyl-Valyl-Phenylalanine [cytoplasm]
   Genes: Slc15a1

5125. Transport of LysValPhe, Extracellular (reversible) (LYSVALPHEt_REV_EXP_1)
   H+ [cytoplasm] + Lysyl-Valyl-Phenylalanine [cytoplasm] -> H+ [extracellular] + Lysyl-Valyl-Phenylalanine [extracellular]
   Genes: Slc15a1

5126. Transport of LysValPhe, Extracellular (LYSVALPHEt_EXP_2)
   H+ [extracellular] + Lysyl-Valyl-Phenylalanine [extracellular] -> H+ [cytoplasm] + Lysyl-Valyl-Phenylalanine [cytoplasm]
   Genes: Slc15a2

5127. Transport of LysValPhe, Extracellular (reversible) (LYSVALPHEt_REV_EXP_2)
   H+ [cytoplasm] + Lysyl-Valyl-Phenylalanine [cytoplasm] -> H+ [extracellular] + Lysyl-Valyl-Phenylalanine [extracellular]
   Genes: Slc15a2

5128. Transport of LysValTrp, Extracellular (LYSVALTRPt_EXP_1)
   H+ [extracellular] + Lysyl-Valyl-Tryptophan [extracellular] -> H+ [cytoplasm] + Lysyl-Valyl-Tryptophan [cytoplasm]
   Genes: Slc15a1

5129. Transport of LysValTrp, Extracellular (reversible) (LYSVALTRPt_REV_EXP_1)
   H+ [cytoplasm] + Lysyl-Valyl-Tryptophan [cytoplasm] -> H+ [extracellular] + Lysyl-Valyl-Tryptophan [extracellular]
   Genes: Slc15a1

5130. Transport of LysValTrp, Extracellular (LYSVALTRPt_EXP_2)
   H+ [extracellular] + Lysyl-Valyl-Tryptophan [extracellular] -> H+ [cytoplasm] + Lysyl-Valyl-Tryptophan [cytoplasm]
   Genes: Slc15a2

5131. Transport of LysValTrp, Extracellular (reversible) (LYSVALTRPt_REV_EXP_2)
   H+ [cytoplasm] + Lysyl-Valyl-Tryptophan [cytoplasm] -> H+ [extracellular] + Lysyl-Valyl-Tryptophan [extracellular]
   Genes: Slc15a2

5132. Monoacylglycerol 2 Transport (MAGt)
   Monoacylglycerol 2 [extracellular] -> Monoacylglycerol 2 [cytoplasm]

5133. Monoacylglycerol 2 Transport (reversible) (MAGt_REV)
   Monoacylglycerol 2 [cytoplasm] -> Monoacylglycerol 2 [extracellular]

5134. Transport of Maltotetraose, Reversible (MALTTTRt)
   Maltotetraose [extracellular] -> Maltotetraose [cytoplasm]

5135. Transport of Maltotetraose, Reversible (reversible) (MALTTTRt_REV)
   Maltotetraose [cytoplasm] -> Maltotetraose [extracellular]

5136. Maltose transport (uniport) (MALTt1r)
   Maltose [extracellular] -> Maltose [cytoplasm]
   Genes: Slc2a3

5137. Maltose transport (uniport) (reversible) (MALTt1r_REV)
   Maltose [cytoplasm] -> Maltose [extracellular]
   Genes: Slc2a3

5138. Malate exchange, diffusion (MALt)
   (S)-Malate [extracellular] -> (S)-Malate [cytoplasm]

5139. Malate exchange, diffusion (reversible) (MALt_REV)
   (S)-Malate [cytoplasm] -> (S)-Malate [extracellular]

5140. Mannose transport (uniport) (MANt1r_EXP_1)
   D-Mannose [extracellular] -> D-Mannose [cytoplasm]
   Genes: Slc2a1

5141. Mannose transport (uniport) (reversible) (MANt1r_REV_EXP_1)
   D-Mannose [cytoplasm] -> D-Mannose [extracellular]
   Genes: Slc2a1

5142. Mannose transport (uniport) (MANt1r_EXP_2)
   D-Mannose [extracellular] -> D-Mannose [cytoplasm]
   Genes: Slc2a3